galaerobicNH4 (SBRG/MetPath): Pentose Phosphate Pathway
Organism: Escherichia coli str. K-12 substr. MG1655
12 reactions and 15 genes.

- D-Glucose 6-phosphate + NADP+ ⇌ 6-phospho-D-glucono-1,5-lactone + H+ + NADPH in the cytosol. Glucose 6-phosphate dehydrogenase (EC 1.1.1.363, 1.1.1.49), encoded by zwf.
- 6-phospho-D-glucono-1,5-lactone + H2O → 6-Phospho-D-gluconate + H+ in the cytosol. 6-phosphogluconolactonase (EC 3.1.1.31), encoded by pgl.
- 6-Phospho-D-gluconate → 2-Dehydro-3-deoxy-D-gluconate 6-phosphate + H2O in the cytosol. 6-phosphogluconate dehydratase (EC 4.2.1.12), encoded by edd.
- 2-Dehydro-3-deoxy-D-gluconate 6-phosphate → Glyceraldehyde 3-phosphate + Pyruvate in the cytosol. 2-dehydro-3-deoxy-phosphogluconate aldolase (EC 4.1.2.14, 4.1.2.55), encoded by eda.
- Glyceraldehyde 3-phosphate + Sedoheptulose 7-phosphate ⇌ D-Erythrose 4-phosphate + D-Fructose 6-phosphate in the cytosol. Transaldolase (EC 2.2.1.2), encoded by talA or talB.
- Sedoheptulose 1,7-bisphosphate ⇌ Dihydroxyacetone phosphate + D-Erythrose 4-phosphate in the cytosol. Sedoheptulose 1,7-bisphosphate D-glyceraldehyde-3-phosphate-lyase (EC 4.1.2, 4.1.2.13), encoded by fbaA.
- D-Erythrose 4-phosphate + D-Xylulose 5-phosphate ⇌ D-Fructose 6-phosphate + Glyceraldehyde 3-phosphate in the cytosol. Transketolase (EC 2.2.1.1), encoded by tktA or tktB.
- Alpha-D-Ribose 5-phosphate + D-Xylulose 5-phosphate ⇌ Glyceraldehyde 3-phosphate + Sedoheptulose 7-phosphate in the cytosol. Transketolase (EC 2.2.1.1), encoded by tktA or tktB.
- ATP + Sedoheptulose 7-phosphate → ADP + H+ + Sedoheptulose 1,7-bisphosphate in the cytosol. Phosphofructokinase (s7p) (EC 2.7.1, 2.7.1.11), encoded by pfkA.
- 6-Phospho-D-gluconate + NADP+ → CO2 + NADPH + D-Ribulose 5-phosphate in the cytosol. Phosphogluconate dehydrogenase (EC 1.1.1.351, 1.1.1.44), encoded by gnd.
- D-Ribulose 5-phosphate ⇌ D-Xylulose 5-phosphate in the cytosol. Ribulose 5-phosphate 3-epimerase (EC 5.1.3.1), encoded by sgcE or rpe.
- Alpha-D-Ribose 5-phosphate ⇌ D-Ribulose 5-phosphate in the cytosol. Ribose-5-phosphate isomerase (EC 5.3.1.6), encoded by rpiA or rpiB.

Genes: eda, edd, fbaA, zwf, gnd, pfkA, pgl, sgcE, rpe, rpiA, rpiB, talA, talB, tktA, tktB